Staphylococcus aureus subsp. aureus Mu3 SEED model (ModelSEED/ProjectNotebooks): Reactions with no subsystem (part 2 of 5)
Organism: Staphylococcus aureus subsp. aureus Mu3
559 reactions and 347 genes.

reaction | equation | compartment | EC | gene rule | PMID
Lysophospholipase L2 (2-acylglycerophosphotidate, n-C18:0) | H2O + 2-octadecanoyl-sn-glycerol 3-phosphate <=> H+ + Glycerol-3-phosphate + ocdca_C18H35O2 | cytosol | 3.1.1.5 | peg.1197 | -
glycerol-3-phosphate acyltransferase (C14:1) | Glycerol-3-phosphate + Tetradecenoyl-ACP => ACP + 1-tetradec-7-enoyl-sn-glycerol 3-phosphate | cytosol | 2.3.1.15 | peg.1245 and peg.1125 | -
1-tetradec-7-enoyl-sn-glycerol 3-phosphate O-acyltransferase (n-C14:1) | Tetradecenoyl-ACP + 1-tetradec-7-enoyl-sn-glycerol 3-phosphate => ACP + 1,2-ditetradec-7-enoyl-sn-glycerol 3-phosphate | cytosol | 2.3.1.51 | peg.1594 | -
CDP-diacylglycerol synthetase (n-C14:1) | CTP + 1,2-ditetradec-7-enoyl-sn-glycerol 3-phosphate <=> PPi + CDP-1,2-ditetradec-7-enoylglycerol | cytosol | 2.7.7.41 | peg.1157 | -
Phosphatidylglycerol synthase (n-C14:1) | Glycerol-3-phosphate + CDP-1,2-ditetradec-7-enoylglycerol <=> CMP + Phosphatidylglycerophosphate ditetradec-7-enoyl | cytosol | 2.7.8.5 | peg.1179 | -
Lysophospholipase L1 (2-acylglycerophosphotidate, n-C14:1) (periplasm) | H2O + 1-tetradec-7-enoyl-sn-glycerol 3-phosphate <=> H+ + Glycerol-3-phosphate + tetradecenoate | cytosol | 3.1.1.5 | peg.1197 | -
glycerol-3-phosphate acyltransferase (C12:0) | Glycerol-3-phosphate + Dodecanoyl-ACP => ACP + 1-dodecanoyl-sn-glycerol 3-phosphate | cytosol | 2.3.1.15 | peg.1245 and peg.1125 | -
1-tetradecanoyl-sn-glycerol 3-phosphate O-acyltransferase (n-C12:0) | Dodecanoyl-ACP + 1-dodecanoyl-sn-glycerol 3-phosphate => ACP + 1,2-didodecanoyl-sn-glycerol 3-phosphate | cytosol | 2.3.1.51 | peg.1594 | -
CDP-diacylglycerol synthetase (n-C12:0) | CTP + 1,2-didodecanoyl-sn-glycerol 3-phosphate <=> PPi + CDP-1,2-didodecanoylglycerol | cytosol | 2.7.7.41 | peg.1157 | -
Phosphatidylglycerol synthase (n-C16:1) | Glycerol-3-phosphate + CDP-1,2-dihexadec-9-enoylglycerol <=> CMP + Phosphatidylglycerophosphate dihexadec-9-enoyl | cytosol | 2.7.8.5 | peg.1179 | -
Lysophospholipase L2 (2-acylglycerophosphotidate, n-C14:1) | H2O + 2-tetradec-7-enoyl-sn-glycerol 3-phosphate <=> H+ + Glycerol-3-phosphate + tetradecenoate | cytosol | 3.1.1.5 | peg.1197 | -
glycerol-3-phosphate acyltransferase (C18:0) | Glycerol-3-phosphate + Octadecanoyl-ACP => ACP + 1-octadecanoyl-sn-glycerol 3-phosphate | cytosol | 2.3.1.15 | peg.1245 and peg.1125 | -
1-octadecanoyl-sn-glycerol 3-phosphate O-acyltransferase (n-C18:0) | Octadecanoyl-ACP + 1-octadecanoyl-sn-glycerol 3-phosphate => ACP + 1,2-dioctadecanoyl-sn-glycerol 3-phosphate | cytosol | 2.3.1.51 | peg.1594 | -
glycerol-3-phosphate transport in via proton symport | H+ [extracellular] + Glycerol-3-phosphate [extracellular] <=> H+ [cytosol] + Glycerol-3-phosphate [cytosol] | several | - | peg.311 and peg.312 | -
Phosphatidylglycerol synthase (n-C18:1) | Glycerol-3-phosphate + CDP-1,2-dioctadec-11-enoylglycerol <=> CMP + Phosphatidylglycerophosphate dioctadec-11-enoyl | cytosol | 2.7.8.5 | peg.1179 | -
Lysophospholipase L2 (2-acylglycerophosphotidate, n-C12:0) | H2O + 2-dodecanoyl-sn-glycerol 3-phosphate <=> H+ + Glycerol-3-phosphate + ddca | cytosol | 3.1.1.5 | peg.1197 | -
glycerol-3-phosphate acyltransferase (C16:1) | Glycerol-3-phosphate + Hexadecenoyl-ACP => ACP + 1-hexadec-9-enoyl-sn-glycerol 3-phosphate | cytosol | 2.3.1.15 | peg.1245 and peg.1125 | -
1-hexadec-7-enoyl-sn-glycerol 3-phosphate O-acyltransferase (n-C16:1) | Hexadecenoyl-ACP + 1-hexadec-9-enoyl-sn-glycerol 3-phosphate => ACP + 1,2-dihexadec-9-enoyl-sn-glycerol 3-phosphate | cytosol | 2.3.1.51 | peg.1594 | -
CDP-diacylglycerol synthetase (n-C16:1) | CTP + 1,2-dihexadec-9-enoyl-sn-glycerol 3-phosphate <=> PPi + CDP-1,2-dihexadec-9-enoylglycerol | cytosol | 2.7.7.41 | peg.1157 | -
Lysophospholipase L2 (2-acylglycerophosphotidate, n-C16:1) | H2O + 2-hexadec-9-enoyl-sn-glycerol 3-phosphate <=> H+ + Glycerol-3-phosphate + hexadecenoate | cytosol | 3.1.1.5 | peg.1197 | -
Lysophospholipase L1 (2-acylglycerophosphotidate, n-C18:1) (periplasm) | H2O + 1-octadec-11-enoyl-sn-glycerol 3-phosphate <=> H+ + Glycerol-3-phosphate + octadecenoate | cytosol | 3.1.1.5 | peg.1197 | -
glycerol-3-phosphate acyltransferase (C18:1) | Glycerol-3-phosphate + Octadecenoyl-ACP => ACP + 1-octadec-11-enoyl-sn-glycerol 3-phosphate | cytosol | 2.3.1.15 | peg.1245 and peg.1125 | -
1-octadec-7-enoyl-sn-glycerol 3-phosphate O-acyltransferase (n-C18:1) | Octadecenoyl-ACP + 1-octadec-11-enoyl-sn-glycerol 3-phosphate => ACP + 1,2-dioctadec-11-enoyl-sn-glycerol 3-phosphate | cytosol | 2.3.1.51 | peg.1594 | -
CDP-diacylglycerol synthetase (n-C18:1) | CTP + 1,2-dioctadec-11-enoyl-sn-glycerol 3-phosphate <=> PPi + CDP-1,2-dioctadec-11-enoylglycerol | cytosol | 2.7.7.41 | peg.1157 | -
Lysophospholipase L1 (2-acylglycerophosphoglycerol, n-C18:1) (periplasm) | H2O + 1-Acyl-sn-glycero-3-phosphoglycerol octadec-11-enoyl <=> H+ + Glycerophosphoglycerol + octadecenoate | cytosol | 3.1.1.5 | peg.1197 | -
Lysophospholipase L1 (2-acylglycerophosphoglycerol, n-C16:1) (periplasm) | H2O + 1-Acyl-sn-glycero-3-phosphoglycerol hexadec-9-enoyl <=> H+ + Glycerophosphoglycerol + hexadecenoate | cytosol | 3.1.1.5 | peg.1197 | -
Lysophospholipase L2 (2-acylglycerophosphoglycerol, n-C12:0) | H2O + 2-Acyl-sn-glycero-3-phosphoglycerol dodecanoyl <=> H+ + ddca + Glycerophosphoglycerol | cytosol | 3.1.1.5 | peg.1197 | -
Lysophospholipase L2 (2-acylglycerophosphoethanolamine, n-C12:0) | H2O + 2-Acyl-sn-glycero-3-phosphoethanolamine dodecanoyl <=> H+ + Glycerophosphoethanolamine + ddca | cytosol | 3.1.1.5 | peg.1197 | -
Lysophospholipase L2 (2-acylglycerophosphoethanolamine, n-C16:0) | H2O + 2-Acyl-sn-glycero-3-phosphoethanolamine (n-C16:0) <=> H+ + Palmitate + Glycerophosphoethanolamine | cytosol | 3.1.1.5 | peg.1197 | -
Lysophospholipase L2 (2-acylglycerophosphoglycerol, n-C16:0) | H2O + 2-Acyl-sn-glycero-3-phosphoglycerol hexadecanoyl <=> H+ + Palmitate + Glycerophosphoglycerol | cytosol | 3.1.1.5 | peg.1197 | -
Lysophospholipase L2 (2-acylglycerophosphoglycerol, n-C16:1) | H2O + 2-Acyl-sn-glycero-3-phosphoglycerol hexadec-9-enoyl <=> H+ + Glycerophosphoglycerol + hexadecenoate | cytosol | 3.1.1.5 | peg.1197 | -
Lysophospholipase L2 (2-acylglycerophosphoglycerol, n-C14:1) | H2O + 2-Acyl-sn-glycero-3-phosphoglycerol tetradec-7-enoyl <=> H+ + Glycerophosphoglycerol + tetradecenoate | cytosol | 3.1.1.5 | peg.1197 | -
Lysophospholipase L1 (2-acylglycerophosphoglycerol, n-C14:1) (periplasm) | H2O + 1-Acyl-sn-glycero-3-phosphoglycerol tetradec-7-enoyl <=> H+ + Glycerophosphoglycerol + tetradecenoate | cytosol | 3.1.1.5 | peg.1197 | -
Lysophospholipase L1 (2-acylglycerophosphoglycerol, n-C14:0) (periplasm) | H2O + 1-Acyl-sn-glycero-3-phosphoglycerol tetradecanoyl <=> H+ + Glycerophosphoglycerol + Myristic acid | cytosol | 3.1.1.5 | peg.1197 | -
Lysophospholipase L1 (2-acylglycerophosphoglycerol, n-C18:0) (periplasm) | H2O + 1-Acyl-sn-glycero-3-phosphoglycerol octadecanoyl <=> H+ + Glycerophosphoglycerol + ocdca_C18H35O2 | cytosol | 3.1.1.5 | peg.1197 | -
Lysophospholipase L1 (2-acylglycerophosphoglycerol, n-C18:0) (periplasm) | H2O + 1-Acyl-sn-glycero-3-phosphoglycerol octadecanoyl <=> H+ + ocdca + Glycerophosphoglycerol | cytosol | 3.1.1.5 | peg.1197 | -
fatty-acid--CoA ligase (octadecanoate) | ATP + CoA + H+ + ocdca => PPi + AMP + strcoa | cytosol | 6.2.1.3 | (peg.541) or (peg.212) | -
Lysophospholipase L2 (2-acylglycerophosphoethanolamine, n-C18:0) | H2O + 2-Acyl-sn-glycero-3-phosphoethanolamine (n-C18:0) <=> H+ + Glycerophosphoethanolamine + ocdca | cytosol | 3.1.1.5 | peg.1197 | -
Lysophospholipase L1 (2-acylglycerophosphoethanolamine, n-C14:0) (periplasm) | H2O + 1-Acyl-sn-glycero-3-phosphoethanolamine tetradecanoyl <=> H+ + Glycerophosphoethanolamine + Myristic acid | cytosol | 3.1.1.5 | peg.1197 | -
Lysophospholipase L2 (2-acylglycerophosphoethanolamine, n-C14:0) | H2O + 2-Acyl-sn-glycero-3-phosphoethanolamine tetradecanoyl <=> H+ + Glycerophosphoethanolamine + Myristic acid | cytosol | 3.1.1.5 | peg.1197 | -
fatty-acid--CoA ligase (tetradecanoate) | ATP + CoA + H+ + Myristic acid => PPi + AMP + Myristoyl-CoA | cytosol | 6.2.1.3 | (peg.541) or (peg.212) | -
Lysophospholipase L2 (2-acylglycerophosphoglycerol, n-C14:0) | H2O + 2-Acyl-sn-glycero-3-phosphoglycerol tetradecanoyl <=> H+ + Glycerophosphoglycerol + Myristic acid | cytosol | 3.1.1.5 | peg.1197 | -
Lysophospholipase L2 (2-acylglycerophosphoglycerol, n-C18:0) | H2O + 2-Acyl-sn-glycero-3-phosphoglycerol octadecanoyl <=> H+ + ocdca + Glycerophosphoglycerol | cytosol | 3.1.1.5 | peg.1197 | -
fatty-acid--CoA ligase (hexadecenoate), peroxisomal | ATP + CoA + H+ + hexadecenoate => PPi + AMP + Hexadecenoyl-CoA | cytosol | 6.2.1.3 | (peg.541) or (peg.212) | -
fatty-acid--CoA ligase (octadecenoate) | ATP + CoA + H+ + octadecenoate => PPi + AMP + Octadecenoyl-CoA | cytosol | 6.2.1.3 | (peg.541) or (peg.212) | -
4-methyl-3-oxo-hexanoyl-ACP:NADP+ oxidoreductase | NADPH + H+ + 4-methyl-3-oxo-hexanoyl-ACP <=> NADP + 4-methyl-3-hydroxy-hexanoyl-ACP | cytosol | 1.1.1.0 | peg.1127 | -
4-methyl-3-hydroxy-hexanoyl-ACP hydro-lyase | 4-methyl-3-hydroxy-hexanoyl-ACP <=> H2O + 4-methyl-trans-hex-2-enoyl-ACP | cytosol | 4.2.1.0 | peg.1934 | -
4-methyl-trans-hex-2-enoyl-ACP:NAD+ oxidoreductase (A-specific) | NADH + H+ + 4-methyl-trans-hex-2-enoyl-ACP => NAD + 4-methyl-hexanoyl-ACP | cytosol | 1.3.1.0 | peg.928 | -
4-methyl-hexanoyl-ACP:malonyl-[acyl-carrier-protein] C-acyltransferase (decarboxylating) | H+ + Malonyl-acyl-carrierprotein- + 4-methyl-hexanoyl-ACP => CO2 + ACP + 6-methyl-3-oxo-octanoyl-ACP | cytosol | 2.3.1.0 | peg.902 and peg.902 and peg.903 | -
6-methyl-3-oxo-octanoyl-ACP:NADP+ oxidoreductase | NADPH + H+ + 6-methyl-3-oxo-octanoyl-ACP <=> NADP + 6-methyl-3-hydroxy-octanoyl-ACP | cytosol | 1.1.1.0 | peg.1127 | -
6-methyl-3-hydroxy-octanoyl-ACP hydro-lyase | 6-methyl-3-hydroxy-octanoyl-ACP <=> H2O + 6-methyl-trans-oct-2-enoyl-ACP | cytosol | 4.2.1.0 | peg.1934 | -
6-methyl-trans-oct-2-enoyl-ACP:NAD+ oxidoreductase (A-specific) | NADH + H+ + 6-methyl-trans-oct-2-enoyl-ACP => NAD + 6-methyl-octanoyl-ACP | cytosol | 1.3.1.0 | peg.928 | -
6-methyl-octanoyl-ACP:malonyl-[acyl-carrier-protein] C-acyltransferase (decarboxylating) | H+ + Malonyl-acyl-carrierprotein- + 6-methyl-octanoyl-ACP => CO2 + ACP + 8-methyl-3-oxo-decanoyl-ACP | cytosol | 2.3.1.0 | peg.902 and peg.902 and peg.903 | -
8-methyl-3-oxo-decanoyl-ACP:NADP+ oxidoreductase | NADPH + H+ + 8-methyl-3-oxo-decanoyl-ACP <=> NADP + 8-methyl-3-hydroxy-decanoyl-ACP | cytosol | 1.1.1.0 | peg.1127 | -
8-methyl-3-hydroxy-decanoyl-ACP hydro-lyase | 8-methyl-3-hydroxy-decanoyl-ACP <=> H2O + 8-methyl-trans-dec-2-enoyl-ACP | cytosol | 4.2.1.0 | peg.1934 | -
8-methyl-trans-dec-2-enoyl-ACP:NAD+ oxidoreductase (A-specific) | NADH + H+ + 8-methyl-trans-dec-2-enoyl-ACP => NAD + 8-methyl-decanoyl-ACP | cytosol | 1.3.1.0 | peg.928 | -
8-methyl-decanoyl-ACP:malonyl-[acyl-carrier-protein] C-acyltransferase (decarboxylating) | H+ + Malonyl-acyl-carrierprotein- + 8-methyl-decanoyl-ACP => CO2 + ACP + 10-methyl-3-oxo-dodecanoyl-ACP | cytosol | 2.3.1.0 | peg.902 and peg.902 and peg.903 | -
10-methyl-3-oxo-dodecanoyl-ACP:NADP+ oxidoreductase | NADPH + H+ + 10-methyl-3-oxo-dodecanoyl-ACP <=> NADP + 10-methyl-3-hydroxy-dodecanoyl-ACP | cytosol | 1.1.1.0 | peg.1127 | -
10-methyl-3-hydroxy-dodecanoyl-ACP hydro-lyase | 10-methyl-3-hydroxy-dodecanoyl-ACP <=> H2O + 10-methyl-trans-dodec-2-enoyl-ACP | cytosol | 4.2.1.0 | peg.1934 | -
10-methyl-trans-dodec-2-enoyl-ACP:NAD+ oxidoreductase (A-specific) | NADH + H+ + 10-methyl-trans-dodec-2-enoyl-ACP => NAD + 10-methyl-dodecanoyl-ACP | cytosol | 1.3.1.0 | peg.928 | -
10-methyl-dodecanoyl-ACP:malonyl-[acyl-carrier-protein] C-acyltransferase (decarboxylating) | H+ + Malonyl-acyl-carrierprotein- + 10-methyl-dodecanoyl-ACP => CO2 + ACP + 12-methyl-3-oxo-tetra-decanoyl-ACP | cytosol | 2.3.1.0 | peg.902 and peg.902 and peg.903 | -
12-methyl-3-oxo-tetra-decanoyl-ACP:NADP+ oxidoreductase | NADPH + H+ + 12-methyl-3-oxo-tetra-decanoyl-ACP <=> NADP + 12-methyl-3-hydroxy-tetra-decanoyl-ACP | cytosol | 1.1.1.0 | peg.1127 | -
12-methyl-3-hydroxy-tetra-decanoyl-ACP hydro-lyase | 12-methyl-3-hydroxy-tetra-decanoyl-ACP <=> H2O + 12-methyl-trans-tetra-dec-2-enoyl-ACP | cytosol | 4.2.1.0 | peg.1934 | -
12-methyl-trans-tetra-dec-2-enoyl-ACP:NAD+ oxidoreductase (A-specific) | NADH + H+ + 12-methyl-trans-tetra-dec-2-enoyl-ACP => NAD + 12-methyl-tetra-decanoyl-ACP | cytosol | 1.3.1.0 | peg.928 | -
12-methyl-tetra-decanoyl-ACP:malonyl-[acyl-carrier-protein] C-acyltransferase (decarboxylating) | H+ + Malonyl-acyl-carrierprotein- + 12-methyl-tetra-decanoyl-ACP => CO2 + ACP + 14-methyl-3-oxo-hexa-decanoyl-ACP | cytosol | 2.3.1.0 | peg.902 and peg.902 and peg.903 | -
14-methyl-3-oxo-hexa-decanoyl-ACP:NADP+ oxidoreductase | NADPH + H+ + 14-methyl-3-oxo-hexa-decanoyl-ACP <=> NADP + 14-methyl-3-hydroxy-hexa-decanoyl-ACP | cytosol | 1.1.1.0 | peg.1127 | -
14-methyl-3-hydroxy-hexa-decanoyl-ACP hydro-lyase | 14-methyl-3-hydroxy-hexa-decanoyl-ACP <=> H2O + 14-methyl-trans-hexa-dec-2-enoyl-ACP | cytosol | 4.2.1.0 | peg.1934 | -
14-methyl-trans-hexa-dec-2-enoyl-ACP:NAD+ oxidoreductase (A-specific) | NADH + H+ + 14-methyl-trans-hexa-dec-2-enoyl-ACP => NAD + 14-methyl-hexa-decanoyl-ACP | cytosol | 1.3.1.0 | peg.928 | -
palmitoyl-1-acylglycerol-3-phosphate O-acyltransferase | Palmitoyl-CoA + 1-hexadecanoyl-sn-glycerol 3-phosphate => CoA + 1,2-dihexadecanoyl-sn-glycerol 3-phosphate | cytosol | 2.3.1.51 | peg.1594 | -
CDP-diacylglycerol synthetase (n-C16:0) | CTP + 1,2-dihexadecanoyl-sn-glycerol 3-phosphate <=> PPi + CDP-1,2-dihexadecanoylglycerol | cytosol | 2.7.7.41 | peg.1157 | -
1-hexadecanoyl-sn-glycerol 3-phosphate O-acyltransferase (n-C16:0) | Palmitoyl-ACP + 1-hexadecanoyl-sn-glycerol 3-phosphate => ACP + 1,2-dihexadecanoyl-sn-glycerol 3-phosphate | cytosol | 2.3.1.51 | peg.1594 | -
1-tetradecanoyl-sn-glycerol 3-phosphate O-acyltransferase (n-C14:0) | Myristoyl-ACP + 1-tetradecanoyl-sn-glycerol 3-phosphate => ACP + 1,2-ditetradecanoyl-sn-glycerol 3-phosphate | cytosol | 2.3.1.51 | peg.1594 | -
Isobranched carbiolipin synthesis | 0.0002371 Isoheptadecanoylcardiolipin (B. subtilis) + 0.0002576 Isopentadecanoylcardiolipin (B. subtilis) + 0.0002469 Isohexadecanoylcardiolipin (B. subtilis) <=> Isobranched carbiolipin | cytosol | - | UNIVERSAL | -
Isobranched phosphatidylglycerol synthesis | 0.0003338 Diisoheptadecanoylphosphatidylglycerol + 0.0003759 Diisotetradecanoylphosphatidylglycerol + 0.0003608 Diisopentadecanoylphosphatidylglycerol + 0.0003467 Diisohexadecanoylphosphatidylglycerol <=> Isobranched phosphatidylglycerol | cytosol | - | UNIVERSAL | -
5-methyl-3-oxo-hexanoyl-ACP:NADP+ oxidoreductase | NADPH + H+ + 5-methyl-3-oxo-hexanoyl-ACP <=> NADP + 5-methyl-3-hydroxy-hexanoyl-ACP | cytosol | 1.1.1.0 | peg.1127 | -
5-methyl-3-hydroxy-hexanoyl-ACP hydro-lyase | 5-methyl-3-hydroxy-hexanoyl-ACP <=> H2O + 5-methyl-trans-hex-2-enoyl-ACP | cytosol | 4.2.1.0 | peg.1934 | -
5-methyl-trans-hex-2-enoyl-ACP:NAD+ oxidoreductase (A-specific) | NADH + H+ + 5-methyl-trans-hex-2-enoyl-ACP => NAD + 5-methyl-hexanoyl-ACP | cytosol | 1.3.1.0 | peg.928 | -
5-methyl-hexanoyl-ACP:malonyl-[acyl-carrier-protein] C-acyltransferase (decarboxylating) | H+ + Malonyl-acyl-carrierprotein- + 5-methyl-hexanoyl-ACP => CO2 + ACP + 7-methyl-3-oxo-octanoyl-ACP | cytosol | 2.3.1.0 | peg.902 and peg.902 and peg.903 | -
7-methyl-3-oxo-octanoyl-ACP:NADP+ oxidoreductase | NADPH + H+ + 7-methyl-3-oxo-octanoyl-ACP <=> NADP + 7-methyl-3-hydroxy-octanoyl-ACP | cytosol | 1.1.1.0 | peg.1127 | -
7-methyl-3-hydroxy-octanoyl-ACP hydro-lyase | 7-methyl-3-hydroxy-octanoyl-ACP <=> H2O + 7-methyl-trans-oct-2-enoyl-ACP | cytosol | 4.2.1.0 | peg.1934 | -
7-methyl-trans-oct-2-enoyl-ACP:NAD+ oxidoreductase (A-specific) | NADH + H+ + 7-methyl-trans-oct-2-enoyl-ACP => NAD + 7-methyl-octanoyl-ACP | cytosol | 1.3.1.0 | peg.928 | -
7-methyl-octanoyl-ACP:malonyl-[acyl-carrier-protein] C-acyltransferase (decarboxylating) | H+ + Malonyl-acyl-carrierprotein- + 7-methyl-octanoyl-ACP => CO2 + ACP + 9-methyl-3-oxo-decanoyl-ACP | cytosol | 2.3.1.0 | peg.902 and peg.902 and peg.903 | -
9-methyl-3-oxo-decanoyl-ACP:NADP+ oxidoreductase | NADPH + H+ + 9-methyl-3-oxo-decanoyl-ACP <=> NADP + 9-methyl-3-hydroxy-decanoyl-ACP | cytosol | 1.1.1.0 | peg.1127 | -
9-methyl-3-hydroxy-decanoyl-ACP hydro-lyase | 9-methyl-3-hydroxy-decanoyl-ACP <=> H2O + 9-methyl-trans-dec-2-enoyl-ACP | cytosol | 4.2.1.0 | peg.1934 | -
9-methyl-trans-dec-2-enoyl-ACP:NAD+ oxidoreductase (A-specific) | NADH + H+ + 9-methyl-trans-dec-2-enoyl-ACP => NAD + 9-methyl-decanoyl-ACP | cytosol | 1.3.1.0 | peg.928 | -
9-methyl-decanoyl-ACP:malonyl-[acyl-carrier-protein] C-acyltransferase (decarboxylating) | H+ + Malonyl-acyl-carrierprotein- + 9-methyl-decanoyl-ACP => CO2 + ACP + 11-methyl-3-oxo-dodecanoyl-ACP | cytosol | 2.3.1.0 | peg.902 and peg.902 and peg.903 | -
11-methyl-3-oxo-dodecanoyl-ACP:NADP+ oxidoreductase | NADPH + H+ + 11-methyl-3-oxo-dodecanoyl-ACP <=> NADP + 11-methyl-3-hydroxy-dodecanoyl-ACP | cytosol | 1.1.1.0 | peg.1127 | -
11-methyl-3-hydroxy-dodecanoyl-ACP hydro-lyase | 11-methyl-3-hydroxy-dodecanoyl-ACP <=> H2O + 11-methyl-trans-dodec-2-enoyl-ACP | cytosol | 4.2.1.0 | peg.1934 | -
11-methyl-trans-dodec-2-enoyl-ACP:NAD+ oxidoreductase (A-specific) | NADH + H+ + 11-methyl-trans-dodec-2-enoyl-ACP => NAD + 11-methyl-dodecanoyl-ACP | cytosol | 1.3.1.0 | peg.928 | -
11-methyl-dodecanoyl-ACP:malonyl-[acyl-carrier-protein] C-acyltransferase (decarboxylating) | H+ + Malonyl-acyl-carrierprotein- + 11-methyl-dodecanoyl-ACP => CO2 + ACP + 13-methyl-3-oxo-tetra-decanoyl-ACP | cytosol | 2.3.1.0 | peg.902 and peg.902 and peg.903 | -
13-methyl-3-oxo-tetra-decanoyl-ACP:NADP+ oxidoreductase | NADPH + H+ + 13-methyl-3-oxo-tetra-decanoyl-ACP <=> NADP + 13-methyl-3-hydroxy-tetra-decanoyl-ACP | cytosol | 1.1.1.0 | peg.1127 | -
13-methyl-3-hydroxy-tetra-decanoyl-ACP hydro-lyase | 13-methyl-3-hydroxy-tetra-decanoyl-ACP <=> H2O + 13-methyl-trans-tetra-dec-2-enoyl-ACP | cytosol | 4.2.1.0 | peg.1934 | -
13-methyl-trans-tetra-dec-2-enoyl-ACP:NAD+ oxidoreductase (A-specific) | NADH + H+ + 13-methyl-trans-tetra-dec-2-enoyl-ACP => NAD + 13-methyl-tetra-decanoyl-ACP | cytosol | 1.3.1.0 | peg.928 | -
13-methyl-tetra-decanoyl-ACP:malonyl-[acyl-carrier-protein] C-acyltransferase (decarboxylating) | H+ + Malonyl-acyl-carrierprotein- + 13-methyl-tetra-decanoyl-ACP => CO2 + ACP + 15-methyl-3-oxo-hexa-decanoyl-ACP | cytosol | 2.3.1.0 | peg.902 and peg.902 and peg.903 | -
15-methyl-3-oxo-hexa-decanoyl-ACP:NADP+ oxidoreductase | NADPH + H+ + 15-methyl-3-oxo-hexa-decanoyl-ACP <=> NADP + 15-methyl-3-hydroxy-hexa-decanoyl-ACP | cytosol | 1.1.1.0 | peg.1127 | -
15-methyl-3-hydroxy-hexa-decanoyl-ACP hydro-lyase | 15-methyl-3-hydroxy-hexa-decanoyl-ACP <=> H2O + 15-methyl-trans-hexa-dec-2-enoyl-ACP | cytosol | 4.2.1.0 | peg.1934 | -
15-methyl-trans-hexa-dec-2-enoyl-ACP:NAD+ oxidoreductase (A-specific) | NADH + H+ + 15-methyl-trans-hexa-dec-2-enoyl-ACP => NAD + 15-methyl-hexa-decanoyl-ACP | cytosol | 1.3.1.0 | peg.928 | -
4-methyl-3-oxo-pentanoyl-ACP:NADP+ oxidoreductase | NADPH + H+ + 4-methyl-3-oxo-pentanoyl-ACP <=> NADP + 4-methyl-3-hydroxy-pentanoyl-ACP | cytosol | 1.1.1.0 | peg.1127 | -
4-methyl-3-hydroxy-pentanoyl-ACP hydro-lyase | 4-methyl-3-hydroxy-pentanoyl-ACP <=> H2O + 4-methyl-trans-pent-2-enoyl-ACP | cytosol | 4.2.1.0 | peg.1934 | -
4-methyl-trans-pent-2-enoyl-ACP:NAD+ oxidoreductase (A-specific) | NADH + H+ + 4-methyl-trans-pent-2-enoyl-ACP => NAD + 4-methyl-pentanoyl-ACP | cytosol | 1.3.1.0 | peg.928 | -
4-methyl-pentanoyl-ACP:malonyl-[acyl-carrier-protein] C-acyltransferase (decarboxylating) | H+ + Malonyl-acyl-carrierprotein- + 4-methyl-pentanoyl-ACP => CO2 + ACP + 6-methyl-3-oxo-heptanoyl-ACP | cytosol | 2.3.1.0 | peg.902 and peg.902 and peg.903 | -
6-methyl-3-oxo-heptanoyl-ACP:NADP+ oxidoreductase | NADPH + H+ + 6-methyl-3-oxo-heptanoyl-ACP <=> NADP + 6-methyl-3-hydroxy-heptanoyl-ACP | cytosol | 1.1.1.0 | peg.1127 | -
6-methyl-3-hydroxy-heptanoyl-ACP hydro-lyase | 6-methyl-3-hydroxy-heptanoyl-ACP <=> H2O + 6-methyl-trans-hept-2-enoyl-ACP | cytosol | 4.2.1.0 | peg.1934 | -
6-methyl-trans-hept-2-enoyl-ACP:NAD+ oxidoreductase (A-specific) | NADH + H+ + 6-methyl-trans-hept-2-enoyl-ACP => NAD + 6-methyl-heptanoyl-ACP | cytosol | 1.3.1.0 | peg.928 | -
6-methyl-heptanoyl-ACP:malonyl-[acyl-carrier-protein] C-acyltransferase (decarboxylating) | H+ + Malonyl-acyl-carrierprotein- + 6-methyl-heptanoyl-ACP => CO2 + ACP + 8-methyl-3-oxo-nonanoyl-ACP | cytosol | 2.3.1.0 | peg.902 and peg.902 and peg.903 | -
8-methyl-3-oxo-nonanoyl-ACP:NADP+ oxidoreductase | NADPH + H+ + 8-methyl-3-oxo-nonanoyl-ACP <=> NADP + 8-methyl-3-hydroxy-nonanoyl-ACP | cytosol | 1.1.1.0 | peg.1127 | -
8-methyl-3-hydroxy-nonanoyl-ACP hydro-lyase | 8-methyl-3-hydroxy-nonanoyl-ACP <=> H2O + 8-methyl-trans-non-2-enoyl-ACP | cytosol | 4.2.1.0 | peg.1934 | -
8-methyl-trans-non-2-enoyl-ACP:NAD+ oxidoreductase (A-specific) | NADH + H+ + 8-methyl-trans-non-2-enoyl-ACP => NAD + 8-methyl-nonanoyl-ACP | cytosol | 1.3.1.0 | peg.928 | -
8-methyl-nonanoyl-ACP:malonyl-[acyl-carrier-protein] C-acyltransferase (decarboxylating) | H+ + Malonyl-acyl-carrierprotein- + 8-methyl-nonanoyl-ACP => CO2 + ACP + 10-methyl-3-oxo-undecanoyl-ACP | cytosol | 2.3.1.0 | peg.902 and peg.902 and peg.903 | -
10-methyl-3-oxo-undecanoyl-ACP:NADP+ oxidoreductase | NADPH + H+ + 10-methyl-3-oxo-undecanoyl-ACP <=> NADP + 10-methyl-3-hydroxy-undecanoyl-ACP | cytosol | 1.1.1.0 | peg.1127 | -
10-methyl-3-hydroxy-undecanoyl-ACP hydro-lyase | 10-methyl-3-hydroxy-undecanoyl-ACP <=> H2O + 10-methyl-trans-undec-2-enoyl-ACP | cytosol | 4.2.1.0 | peg.1934 | -
10-methyl-trans-undec-2-enoyl-ACP:NAD+ oxidoreductase (A-specific) | NADH + H+ + 10-methyl-trans-undec-2-enoyl-ACP => NAD + 10-methyl-undecanoyl-ACP | cytosol | 1.3.1.0 | peg.928 | -
10-methyl-undecanoyl-ACP:malonyl-[acyl-carrier-protein] C-acyltransferase (decarboxylating) | H+ + Malonyl-acyl-carrierprotein- + 10-methyl-undecanoyl-ACP => CO2 + ACP + 12-methyl-3-oxo-tridecanoyl-ACP | cytosol | 2.3.1.0 | peg.902 and peg.902 and peg.903 | -
12-methyl-3-oxo-tridecanoyl-ACP:NADP+ oxidoreductase | NADPH + H+ + 12-methyl-3-oxo-tridecanoyl-ACP <=> NADP + 12-methyl-3-hydroxy-tridecanoyl-ACP | cytosol | 1.1.1.0 | peg.1127 | -
12-methyl-3-hydroxy-tridecanoyl-ACP hydro-lyase | 12-methyl-3-hydroxy-tridecanoyl-ACP <=> H2O + 12-methyl-trans-tridec-2-enoyl-ACP | cytosol | 4.2.1.0 | peg.1934 | -
12-methyl-trans-tridec-2-enoyl-ACP:NAD+ oxidoreductase (A-specific) | NADH + H+ + 12-methyl-trans-tridec-2-enoyl-ACP => NAD + 12-methyl-tridecanoyl-ACP | cytosol | 1.3.1.0 | peg.928 | -
12-methyl-tridecanoyl-ACP:malonyl-[acyl-carrier-protein] C-acyltransferase (decarboxylating) | H+ + Malonyl-acyl-carrierprotein- + 12-methyl-tridecanoyl-ACP => CO2 + ACP + 14-methyl-3-oxo-pentadecanoyl-ACP | cytosol | 2.3.1.0 | peg.902 and peg.902 and peg.903 | -
14-methyl-3-oxo-pentadecanoyl-ACP:NADP+ oxidoreductase | NADPH + H+ + 14-methyl-3-oxo-pentadecanoyl-ACP <=> NADP + 14-methyl-3-hydroxy-pentadecanoyl-ACP | cytosol | 1.1.1.0 | peg.1127 | -
14-methyl-3-hydroxy-pentadecanoyl-ACP hydro-lyase | 14-methyl-3-hydroxy-pentadecanoyl-ACP <=> H2O + 14-methyl-trans-pentadec-2-enoyl-ACP | cytosol | 4.2.1.0 | peg.1934 | -
14-methyl-trans-pentadec-2-enoyl-ACP:NAD+ oxidoreductase (A-specific) | NADH + H+ + 14-methyl-trans-pentadec-2-enoyl-ACP => NAD + 14-methyl-pentadecanoyl-ACP | cytosol | 1.3.1.0 | peg.928 | -
Indole-3-acetamide amidohydrolase | H2O + Indole-3-acetamide => NH3 + Indoleacetate | cytosol | 3.5.1.4 | peg.1873 | -
D-Glucose-ABC transport | H2O [cytosol] + ATP [cytosol] + D-Glucose [extracellular] => ADP [cytosol] + Phosphate [cytosol] + D-Glucose [cytosol] + H+ [cytosol] | several | 7.5.2.- | peg.191 and peg.192 and peg.193 and peg.191 and peg.192 and peg.191 and peg.192 and peg.193 and peg.194 | -
6-Phospho-beta-D-glucosyl-(1,4)-D-gluxose glucohydrolase | H2O + cellobiose 6-phoshate <=> D-Glucose + D-glucose-6-phosphate | cytosol | 3.2.1.86 | peg.244 | -
Glucose-phosphotransferase (PTS) system | D-Glucose [extracellular] + Phosphoenolpyruvate [cytosol] <=> Pyruvate [cytosol] + D-glucose-6-phosphate [cytosol] | several | 2.7.1.69 | (peg.169) or (peg.1309) or (peg.2329) | -
Galactitol transport via PEP:Pyr PTS | Phosphoenolpyruvate [cytosol] + Dulcose [extracellular] <=> Pyruvate [cytosol] + Galactitol 1-phosphate [cytosol] | several | - | peg.224 and peg.225 and peg.226 and peg.224 and peg.225 and peg.224 | -
D-fructose transport via PEP:Pyr PTS | Phosphoenolpyruvate [cytosol] + D-Fructose [extracellular] <=> Pyruvate [cytosol] + D-fructose-1-phosphate [cytosol] | several | 2.7.1.69 | peg.654 | -
N-Acetyl-D-glucosamine transport via PEP:Pyr PTS | Phosphoenolpyruvate [cytosol] + N-Acetyl-D-glucosamine [extracellular] <=> Pyruvate [cytosol] + N-Acetyl-D-glucosamine 6-phosphate [cytosol] | several | - | (peg.1593) or (peg.243) | -
trehalose transport via PEP:Pyr PTS | Phosphoenolpyruvate [cytosol] + TRHL [extracellular] <=> Pyruvate [cytosol] + Trehalose 6-phosphate [cytosol] | several | 2.7.1.69 | peg.440 | -
D-mannose transport via PEP:Pyr PTS | Phosphoenolpyruvate [cytosol] + D-Mannose [extracellular] <=> Pyruvate [cytosol] + D-mannose-6-phosphate [cytosol] | several | 2.7.1.69 | peg.2426 | -
sucrose transport via PEP:Pyr PTS | Phosphoenolpyruvate [cytosol] + Sucrose [extracellular] <=> Pyruvate [cytosol] + 6-Phosphosucrose [cytosol] | several | - | peg.2182 | -
mannitol transport via PEP:Pyr PTS | Phosphoenolpyruvate [cytosol] + D-Mannitol [extracellular] <=> Pyruvate [cytosol] + D-mannitol-1-phosphate [cytosol] | several | 2.7.1.69 | peg.1982 and peg.1984 and peg.1982 | -
maltose transport via PEP:Pyr PTS | Phosphoenolpyruvate [cytosol] + Maltose [extracellular] <=> Pyruvate [cytosol] + maltose-6-phosphate [cytosol] | several | - | peg.221 | -
D-Fructose 1-phosphate D-glyceraldehyde-3-phosphate-lyase | D-fructose-1-phosphate <=> Glycerone-phosphate + D-Glyceraldehyde | cytosol | 4.1.2.13 | peg.1958 | -
Glycerone phosphate phosphohydrolase (alkaline optimum) | H2O + Glycerone-phosphate => Phosphate + H+ + Glycerone | cytosol | 3.1.3.1 | peg.2411 | -
alpha-D-Glucose 6-phosphate ketol-isomerase | D-glucose-6-phosphate <=> beta-D-Glucose 6-phosphate | cytosol | 5.1.3.15 | peg.882 | -
Salicin 6-phosphate glucohydrolase | H2O + Salicin-6P <=> D-glucose-6-phosphate + Saligenin | cytosol | 3.2.1.86 | peg.244 | -
Arbutin 6-phosphate glucohydrolase | H2O + Arbutin-6P <=> D-glucose-6-phosphate + Quinol | cytosol | 3.2.1.86 | peg.244 | -
FACOAL170(ISO) | ATP + CoA + H+ + fa11 => PPi + AMP + fa11coa | cytosol | 6.2.1.3 | (peg.541) or (peg.212) | -
L-Arabinose-ABC transport | H2O [cytosol] + ATP [cytosol] + L-Arabinose [extracellular] => ADP [cytosol] + Phosphate [cytosol] + H+ [cytosol] + L-Arabinose [cytosol] | several | - | peg.191 | -
L-Arabitol:NADP+ 1-oxidoreductase | NADP + L-Lyxitol <=> NADPH + H+ + L-Arabinose | cytosol | 1.1.1.21 | (peg.657) or (peg.1649) | -
Dipeptide transport via ABC system (met-ala) | H2O [cytosol] + ATP [cytosol] + met-L-ala-L [extracellular] => ADP [cytosol] + Phosphate [cytosol] + H+ [cytosol] + met-L-ala-L [cytosol] | several | 3.A.1.5.- | peg.185 | -
L-Glutamine-ABC transport | H2O [cytosol] + ATP [cytosol] + L-Glutamine [extracellular] => ADP [cytosol] + Phosphate [cytosol] + L-Glutamine [cytosol] + H+ [cytosol] | several | 3.6.3.21, 7.4.2.1 | peg.1712 | -